iML1515_trimmed_glc (PhysiCelldFBA/dfba_sbml_models), a genome-scale metabolic model of Escherichia coli str. K-12 substr. MG1655: subsystems with one or two reactions
The model file names no subsystems; reactions are grouped by the subsystem or pathway that their identifiers have in BiGG, VMH, KEGG or MetaCyc, so a group may be only a fragment of its pathway.

Riboflavin metabolism
- FMN + H2O -> Phosphate + Riboflavin in the cytosol. Acid phosphatase (FMN) (EC 3.1.3.102, 3.1.3.2), encoded by yigB or cof or ybjI.

Butanoate metabolism
- CO2 + H2O -> H+ + Bicarbonate in the cytosol. HCO3 equilibration reaction (EC 4.2.1.1), encoded by can or cynT.

Nucleotides and nucleic acids
- 2 H2O + O2 + Urate -> Allantoin + CO2 + Hydrogen peroxide in the cytosol. Uricase (EC 1.7.3.3), no gene assigned.

ROS Detoxification
- 2 H+ + 2 Superoxide anion -> Hydrogen peroxide + O2 in the cytosol. Superoxide dismutase (EC 1.15.1.1), encoded by sodA or sodB.
- 2 Hydrogen peroxide -> 2 H2O + O2 in the cytosol. Catalase (EC 1.11.1.21, 1.11.1.6), encoded by katE or katG.

Cofactor and Prosthetic Group Metabolism
- Hydrogen peroxide + Reduced thioredoxin -> 2 H2O + Oxidized thioredoxin in the cytosol. Hydrogen peroxide reductase (thioredoxin) (EC 1.11.1.15, 1.11.1.16), encoded by (trxA and bcp) or btuE or (trxC and bcp).

Iron uptake and metabolism
- 2 Flavodoxin semi oxidized + NADPH -> 2 Flavodoxin reduced + H+ + NADP+ in the cytosol. Flavodoxin reductase (NADPH), encoded by (fpr and fldB) or (fpr and fldA).

Glutathione metabolism
- 2 Reduced glutathione + Hydrogen peroxide -> Oxidized glutathione + 2 H2O in the cytosol. Glutathione peridoxase (EC 1.11.1.9), encoded by btuE.